480.269 (emmamglass/ProbioticsAndWomensHealth): Vitamin B6 metabolism
Organism: Moraxella catarrhalis
13 reactions and 8 genes.
The model file names no subsystems; reactions are grouped by the subsystem or pathway that their identifiers have in BiGG, VMH, KEGG or MetaCyc, so a group may be only a fragment of its pathway.
Gene identifiers with a prefix, such as mct:MCR_1894, appear to be sequence matches in KEGG and can belong to other species.

1. O-Phospho-4-hydroxy-L-threonine phospho-lyase (adding water), EC 4.2.3.1
   4-(Phosphonooxy)-threonine + H2O => 4-Hydroxy-L-threonine + Phosphate  (cytosol)
   Genes: mct:MCR_1894

2. NAD-dependent threonine 4-phosphate dehydrogenase, EC 1.1.1.262
   NAD + 4-(Phosphonooxy)-threonine <=> 2-Amino-3-oxo-4-phosphonooxybutyrate + NADH + H+  (cytosol)
   Genes: mcs:DR90_863

3. rxn05116
   H+ + 2-Amino-3-oxo-4-phosphonooxybutyrate => CO2 + 3-Amino-2-oxopropyl phosphate  (cytosol)
   Genes: mcs:DR90_863

4. pyridoxine 5'-phosphate synthase, EC 2.6.99.2
   3-Amino-2-oxopropyl phosphate + 1-deoxy-D-xylulose5-phosphate => Pyridoxine phosphate + 2 H2O + Phosphate + H+  (cytosol)
   Genes: mcat:MC25239_01613 or dpr:Despr_1292

5. 1.4.3.5 (Plastidal)
   O2 + Pyridoxine phosphate => Pyridoxal phosphate + H2O2  (cytosol)
   Genes: mct:MCR_0701

6. Rxnbwi-11.D, EC 2.7.1.35
   ATP + Pyridoxal <=> ADP + Pyridoxal phosphate + H+  (cytosol)
   Genes: rsk:RSKD131_0231

7. 2.7.1.35 (Plastidal), EC 2.7.1.-
   ATP + Pyridoxol <=> ADP + H+ + Pyridoxine phosphate  (cytosol)
   Genes: rsk:RSKD131_0231

8. Pyridoxine:oxygen oxidoreductase (deaminating), EC 1.1.3.12, 1.4.3.5
   Pyridoxol + O2 => Pyridoxal + H2O2  (cytosol)
   Genes: mct:MCR_0701

9. Pyridoxamine:oxygen oxidoreductase (deaminating), EC 1.4.3.5
   PM + H2O + O2 => NH3 + H2O2 + Pyridoxal  (cytosol)
   Genes: mct:MCR_0701

10. 4-phospho-D-erythronate:NAD+ 2-oxidoreductase, EC 1.1.1.290
   4-Phosphoerythronate + NAD <=> 2-Oxo-3-hydroxy-4-phosphobutanoate + NADH + H+  (cytosol)
   Genes: mcat:MC25239_00426

11. O-Phospho-4-hydroxy-L-threonine:2-oxoglutarate aminotransferase, EC 2.6.1.52
   4-(Phosphonooxy)-threonine + 2-Oxoglutarate <=> L-Glutamate + 2-Oxo-3-hydroxy-4-phosphobutanoate  (cytosol)
   Genes: mct:MCR_1203

12. 2.7.1.35 (Plastidal)
   ATP + PM <=> ADP + H+ + Pyridoxamine phosphate  (cytosol)
   Genes: rsk:RSKD131_0231

13. 1.4.3.5 (Plastidal)
   Pyridoxamine phosphate + H2O + O2 => NH3 + Pyridoxal phosphate + H2O2  (cytosol)
   Genes: mct:MCR_0701